1496.5105.PATRIC.KEGGprot.bhi (csbl/cdifficile_diet_interactions): fatty acid beta-oxidation II (peroxisome)
Organism: an organism or community that the file does not name
3 reactions and 6 genes.
The model file names no subsystems; reactions are grouped by the subsystem or pathway that their identifiers have in BiGG, VMH, KEGG or MetaCyc, so a group may be only a fragment of its pathway.
Gene identifiers with a prefix, such as fnu:FN1424, appear to be sequence matches in KEGG and can belong to other species.

1. Acyl-Coa Oxidase, EC 1.3.3.6
   Hexanoyl-CoA + O2 => H2O2 + (2E)-Hexenoyl-CoA  (cytosol)
   Genes: fnu:FN1424 or cdf:CD630_10540 or ctc:CTC_01387 or nth:Nther_1881 or acac:EYQ97_00785 or psyt:DSAG12_01122

2. Acyl-Coa Oxidase, EC 1.3.3.6
   Myristoyl-CoA + O2 => (2E)-Tetradecenoyl-CoA + H2O2  (cytosol)
   Genes: psyt:DSAG12_01122

3. Acyl-Coa Oxidase, EC 1.3.3.6
   O2 + Palmitoyl-CoA => (2E)-Hexadecenoyl-CoA + H2O2  (cytosol)
   Genes: psyt:DSAG12_01122

Genes: fnu:FN1424, cdf:CD630_10540, ctc:CTC_01387, nth:Nther_1881, acac:EYQ97_00785, psyt:DSAG12_01122